One subsystem of . (ModelSEED/MicrobiomeNotebooks), a genome-scale metabolic model of Blautia wexlerae DSM 19850: 5 reactions and 8 genes.
The model file names no subsystems; reactions are grouped by the subsystem or pathway that their identifiers have in BiGG, VMH, KEGG or MetaCyc, so a group may be only a fragment of its pathway.

- Tartrate → H2O + Oxaloacetate in the cytosol. (R,R)-tartrate hydro-lyase (oxaloacetate-forming) (EC 4.2.1.32), encoded by (NMGHJI_09270 or NMGHJI_14775) and (NMGHJI_09275 or NMGHJI_14770).
- 2 H2O + O2 → 2 H2O2 in the cytosol. hydrogen-peroxide:hydrogen-peroxide oxidoreductase (EC 1.11.1.21, 1.11.1.6), encoded by NMGHJI_06515.
- NAD + Formate → NADH + CO2 in the cytosol. Formate:NAD+ oxidoreductase (EC 1.17.1.9, 1.2.1.2), encoded by NMGHJI_02560.
- H2O + 2-Phosphoglycolate → Phosphate + Glycolate in the cytosol. 2-Phosphoglycolate phosphohydrolase (EC 3.1.3.18), encoded by NMGHJI_05890 or NMGHJI_12405.
- H2O + NAD + Glycolaldehyde → NADH + 2 H+ + Glycolate in the cytosol. glycolaldehyde:NAD+ oxidoreductase (EC 1.2.1.21), no gene assigned.

Genes: NMGHJI_09270, NMGHJI_14775, NMGHJI_09275, NMGHJI_14770, NMGHJI_06515, NMGHJI_02560, NMGHJI_05890, NMGHJI_12405

Subsystem: Glyoxylate and dicarboxylate metabolism